Path2Models BMID000000142504: Selenocompound metabolism
Organism: Enterococcus faecalis str. Symbioflor 1
10 reactions and 13 genes.
The model assigns no subsystems; reactions are grouped by the KEGG pathway of their KEGG reaction, so a group may be only a fragment of its pathway. Arrows are two-way because the pipeline did not curate directions.

1. Hydrogen selenide:NADP+ oxidoreductase (MNXR15372_i), EC 1.8.1.2, 1.8.1.9
   2 H(+) + 3 H2O + 3 NADP(+) + hydrogen selenide <=> 5 H(+) + selenous acid + 3 NADPH  (intracellular)
   Genes: EFS1_1158 or EFS1_2203 or EFS1_2306

2. selenite:reduced acceptor oxidoreductase (MNXR57135_i), EC 1.97.1.9
   selenic acid + AH2 <=> selenous acid + H2O + an oxidized electron acceptor  (intracellular)
   Genes: EFS1_2059

3. L-selenocysteine selenide-lyase (L-alanine-forming) (MNXR57189_i), EC 4.4.1.16
   H(+) + L-alanine zwitterion + an oxidized electron acceptor + hydrogen selenide <=> AH2 + L-selenocysteine zwitterion  (intracellular)
   Genes: EFS1_1921

4. ATP:selenide, water phosphotransferase (MNXR4805_i), EC 2.7.9.3
   H2O + ATP + hydrogen selenide <=> H(+) + selenophosphate + AMP + phosphate  (intracellular)
   Genes: EFS1_2045

5. selenophosphate:L-seryl-tRNASec selenium transferase (MNXR55909_i), EC 2.9.1.1
   H(+) + phosphate + L-selenocysteinyl-tRNA(Sec) <=> selenophosphate + L-seryl-tRNA(Sec)  (intracellular)
   Genes: EFS1_0666 or EFS1_2411

6. Selenomethionine:tRNAMet ligase (AMP-forming) (MNXR59708_i), EC 6.1.1.10
   diphosphate(3-) + AMP + Sem-tRNA(Met) <=> L-selenomethionine + ATP + tRNA(Met)  (intracellular)
   Genes: EFS1_0755

7. 5-methyltetrahydropteroyltri-L-glutamate:L-selenohomocysteine Se-methyltransferase (MNXR61122_i), EC 2.1.1.13, 2.1.1.14
   5 H(+) + L-selenomethionine + tetrahydropteroyltri-L-glutamate(4-) <=> 5 H(+) + selenohomocysteine + 5-methyltetrahydropteroyltri-L-glutamate(4-)  (intracellular)
   Genes: EFS1_0276

8. Selenocystathionine L-homocysteine-lyase (deaminating) (MNXR15847_i), EC 4.4.1.8
   2 H(+) + NH4(+) + pyruvate + selenohomocysteine <=> 2 H(+) + L-selenocystathionine + H2O  (intracellular)
   Genes: EFS1_0026 or EFS1_0231 or EFS1_2303

9. Se-methyl-L-selenocysteine methaneselenol-lyase (deaminating; pyruvate-forming) (MNXR61123_i), EC 4.4.1.16
   H2O + Se-methyl-L-selenocysteine zwitterion <=> NH4(+) + pyruvate + methylselenol  (intracellular)
   Genes: EFS1_1921

10. methaneselenol:NADP+ oxidoreductase (MNXR61128_i), EC 1.8.1.9
   2 H2O + 2 NADP(+) + methylselenol <=> 2 H(+) + Methylselenic acid + 2 NADPH  (intracellular)
   Genes: EFS1_1158 or EFS1_2203 or EFS1_2306